A. shahii H1 (complicatedZ/CGP), a genome-scale metabolic model of an organism or community that the file does not name: subsystems with one or two reactions
The model file names no subsystems; reactions are grouped by the subsystem or pathway that their identifiers have in BiGG, VMH, KEGG or MetaCyc, so a group may be only a fragment of its pathway.

superpathway of (Kdo)2-lipid A biosynthesis
1. D-arabinose-5-phosphate aldose-ketose-isomerase (rxn01117_c0), EC 5.3.1.13
   D-Arabinose5-phosphate ⇌ D-Ribulose5-phosphate  (cytosol)
   Genes: MIGLMCHO_01201

D-arabinose degradation II
1. D-arabinose aldose-ketose-isomerase (rxn01152_c0), EC 5.3.1.3
   D-Arabinose ⇌ D-Ribulose  (cytosol)
   Genes: MIGLMCHO_00318

Taurine and hypotaurine metabolism
1. ATP:acetate phosphotransferase (rxn00225_c0), EC 2.7.2.1, 2.7.2.15
   ATP + Acetate ⇌ ADP + Acetylphosphate  (cytosol)
   Genes: MIGLMCHO_00032

2-deoxy-D-glucose 6-phosphate degradation
1. 2-deoxy-D-gluconate 3-dehydrogenase (rxn02842_c0), EC 1.1.1.125
   NAD + 2-Deoxy-D-gluconate ⇌ NADH + H+ + 3-Dehydro-2-deoxy-D-gluconate  (cytosol)
   Genes: MIGLMCHO_03023

Inositol phosphate metabolism
1. 1D-myo-Inositol 1-phosphate phosphohydrolase (rxn00881_c0), EC 3.1.3.25
   H2O + Inositol 1-phosphate → Phosphate + L-Inositol  (cytosol)
   Genes: MIGLMCHO_01759
2. 1D-myo-Inositol 4-phosphate phosphohydrolase (rxn00882_c0), EC 3.1.3.25
   H2O + Inositol 4-phosphate → Phosphate + L-Inositol  (cytosol)
   Genes: MIGLMCHO_01759

L-lysine biosynthesis I
1. L-Aspartate-4-semialdehyde hydro-lyase (adding pyruvate and cyclizing) (rxn01644_c0), EC 4.2.1.52
   Pyruvate + L-Aspartate4-semialdehyde → 2 H2O + H+ + Dihydrodipicolinate  (cytosol)
   Genes: MIGLMCHO_02860

glycerol degradation I
1. glycerol transport in/out via diffusion reversible (rxn05581_c0)
   Glycerol [cytosol] ⇌ Glycerol [extracellular]
   Genes: MIGLMCHO_01699

Carbon fixation in photosynthetic organisms
1. Sedoheptulose 1,7-bisphosphate D-glyceraldehyde-3-phosphate-lyase (rxn01334_c0), EC 4.1.2.-, 4.1.2.13
   Sedoheptulose 1,7-bisphosphate ⇌ Glycerone-phosphate + D-Erythrose4-phosphate  (cytosol)
   Genes: MIGLMCHO_01631 or MIGLMCHO_00678
2. D-Fructose 6-phosphate:D-glyceraldehyde-3-phosphate glycolaldehyde transferase (rxn00785_c0), EC 2.2.1.1
   D-fructose-6-phosphate + Glyceraldehyde3-phosphate ⇌ D-Xylulose5-phosphate + D-Erythrose4-phosphate  (cytosol)
   Genes: MIGLMCHO_00274

Biotin metabolism
1. Biotin:CoA ligase (AMP-forming) (rxn00792_c0), EC 6.2.1.11, 6.3.4.10, 6.3.4.11
   ATP + BIOT → PPi + Biotinyl-5-AMP  (cytosol)
   Genes: MIGLMCHO_00540
2. Biotinyl-5'-AMP:apo-[carboxylase] ligase (AMP-forming) (rxn06864_c0), EC 6.3.4.10, 6.3.4.11, 6.3.4.15
   Biotinyl-5-AMP + Apo-[carboxylase] ⇌ AMP + H+ + Holo-[carboxylase]  (cytosol)
   Genes: MIGLMCHO_00540

superoxide radicals degradation
1. Superoxide:superoxide oxidoreductase (rxn00206_c0), EC 1.15.1.1
   O2 + H2O2 → 2 H+ + 2 O2-  (cytosol)
   Genes: MIGLMCHO_00559 or MIGLMCHO_01448

Ubiquinone and other terpenoid-quinone biosynthesis
1. rxn03397_c0, EC 2.1.1.201
   S-Adenosyl-L-methionine + 2-Octaprenyl-6-methoxy-1,4-benzoquinone → S-Adenosyl-homocysteine + H+ + 2-Octaprenyl-3-methyl-6-methoxy-1,4-benzoquinone  (cytosol)
   Genes: MIGLMCHO_02209
2. L-Tyrosine:2-oxoglutarate aminotransferase (rxn00527_c0), EC 2.6.1.1, 2.6.1.5, 2.6.1.57
   2-Oxoglutarate + L-Tyrosine ⇌ L-Glutamate + p-hydroxyphenylpyruvate  (cytosol)
   Genes: MIGLMCHO_01779 or MIGLMCHO_01779 or MIGLMCHO_00367 or MIGLMCHO_01779 or MIGLMCHO_02648 or MIGLMCHO_02605

Lysine degradation
1. L-Lysine 2,3-aminomutase (rxn00321_c0), EC 5.4.3.2
   L-Lysine ⇌ L-beta-Lysine  (cytosol)
   Genes: MIGLMCHO_00491
2. 6-Amino-2-oxohexanoate cyclation (rxn02916_c0)
   2-Oxo-6-aminocaproate → H2O + H+ + delta1-Piperideine-2-carboxylate  (cytosol)

rubber biosynthesis
1. Farnesyl diphosphate:Isopentenyl diphosphate farnesyl cistransferase (rxn03843_c0), EC 2.5.1.-
   Isopentenyldiphosphate + Farnesyldiphosphate → PPi + H+ + trans,trans,cis-Geranylgeranyl diphosphate  (cytosol)
   Genes: MIGLMCHO_02490

Tryptophan metabolism
1. L-tryptophan indole-lyase (deaminating; pyruvate-forming) (rxn00473_c0), EC 4.1.99.1
   H2O + L-Tryptophan → NH3 + Pyruvate + indol  (cytosol)
   Genes: MIGLMCHO_00557
2. rxn02989 (rxn02989_c0)
   2-Amino-3-carboxymuconate semialdehyde → H2O + Quinolinate  (cytosol)

Butanoate metabolism
1. rxn02527 (rxn02527_c0), EC 1.1.1.-
   NADH + H+ + Butanal ⇌ NAD + n-Butanol  (cytosol)
   Genes: MIGLMCHO_01149 or MIGLMCHO_01920
2. Acetoacetate:CoA ligase (AMP-forming) (rxn00988_c0), EC 6.2.1.16
   ATP + CoA + Acetoacetate → PPi + AMP + H+ + Acetoacetyl-CoA  (cytosol)
   Genes: MIGLMCHO_00243 or MIGLMCHO_01356 or MIGLMCHO_01704

Tyrosine metabolism
1. 4-fumarylacetoacetate fumarylhydrolase (rxn00993_c0), EC 3.7.1.2
   H+ + Fumarate + Acetoacetate ⇌ H2O + Fumarylacetoacetate  (cytosol)
   Genes: MIGLMCHO_02344

D-Alanine metabolism
1. alanine racemase (rxn00283_c0), EC 5.1.1.1
   L-Alanine ⇌ D-Alanine  (cytosol)
   Genes: MIGLMCHO_00183
2. D-AlanineD-Alanine ligase (ADP-forming) (rxn00851_c0), EC 6.3.2.4
   ATP + 2 D-Alanine → ADP + Phosphate + H+ + Ala-Ala  (cytosol)
   Genes: MIGLMCHO_01588

superpathway of methylglyoxal degradation
1. D-lactate dehydrogenase (rxn08783_c0), EC 1.1.-.-, 1.1.2.4, 1.1.5.-
   D-Lactate + Ubiquinone-8 → Pyruvate + Ubiquinol-8  (cytosol)
   Genes: MIGLMCHO_01632

aerobic respiration I (cytochrome c)
1. dihydronicotinamide adenine dinucleotide-coenzyme Q reductase (rxn08975_c0), EC 1.6.5.2, 1.6.5.3, 1.6.5.9
   NADH + H+ + Ubiquinone-8 → NAD + Ubiquinol-8  (cytosol)
   Genes: MIGLMCHO_01839
2. fumarate reductase complex (i.e. FRD, involved in anaerobic respiration, repressed in aerobic respiration) (rxn09272_c0), EC 1.3.5.1, 1.3.99.1
   Succinate + Ubiquinone-8 ⇌ Fumarate + Ubiquinol-8  (cytosol)
   Genes: MIGLMCHO_02707 or MIGLMCHO_02705 or MIGLMCHO_02706

Sulfur metabolism
1. adenosine 3',5'-bisphosphate,sulfite:oxidized-thioredoxin oxidoreductase (3'-phosphoadenosine-5'-phosphosulfate -forming) (rxn05239_c0), EC 1.8.4.8
   3-phosphoadenylylsulfate + trdrd → Adenosine 3-5-bisphosphate + H+ + Sulfite + trdox  (cytosol)
   Genes: MIGLMCHO_00361 or MIGLMCHO_01743 or MIGLMCHO_02953

phenylmercury acetate degradation
1. Hg:NADP+ oxidoreductase (rxn02021_c0), EC 1.16.1.1
   NADP + Hg ⇌ NADPH + H+ + Hg2+  (cytosol)
   Genes: MIGLMCHO_01126

Glycerolipid metabolism
1. ATP:glycerol 3-phosphotransferase (rxn00615_c0), EC 2.7.1.30
   ATP + Glycerol → ADP + H+ + Glycerol-3-phosphate  (cytosol)
   Genes: MIGLMCHO_01700
2. D-Glyceraldehyde:NAD+ oxidoreductase (rxn01286_c0), EC 1.2.1.3
   H2O + NAD + D-Glyceraldehyde → NADH + 2 H+ + Glycerate  (cytosol)
   Genes: MIGLMCHO_02366

Benzoate degradation
1. 4-Carboxymuconolactone carboxy-lyase (rxn02483_c0), EC 4.1.1.44
   H+ + 4-Carboxymuconolactone → CO2 + 3-oxoadipate-enol-lactone  (cytosol)
   Genes: MIGLMCHO_01689 or MIGLMCHO_01634

Thiamine metabolism
1. 1-Deoxy-D-xylulose-5-phosphate pyruvate-lyase (carboxylating) (rxn03909_c0), EC 2.2.1.7
   Pyruvate + H+ + Glyceraldehyde3-phosphate → CO2 + 1-deoxy-D-xylulose5-phosphate  (cytosol)
   Genes: MIGLMCHO_00806
2. ATP:thiamin-phosphate phosphotransferase (rxn00438_c0), EC 2.7.4.16
   ATP + H+ + Thiamine phosphate → ADP + TPP  (cytosol)
   Genes: MIGLMCHO_00038 or MIGLMCHO_00630

pyruvate to cytochrome bo oxidase electron transfer
1. pyruvic (cytochrome b1) dehydrogenase (rxn09167_c0), EC 1.2.2.2, 1.2.5.1
   H2O + Pyruvate + Ubiquinone-8 → CO2 + Acetate + Ubiquinol-8  (cytosol)
   Genes: MIGLMCHO_03061

long-chain fatty acid activation
1. acyl-coenzyme A ligase (rxn09449_c0), EC 6.2.1.3
   ATP + CoA + ocdca → PPi + AMP + H+ + strcoa  (cytosol)
   Genes: MIGLMCHO_00243 or MIGLMCHO_01356 or MIGLMCHO_01704
2. acyl-coenzyme A ligase (rxn05736_c0), EC 6.2.1.3
   ATP + CoA + Myristic acid → PPi + AMP + H+ + Myristoyl-CoA  (cytosol)
   Genes: MIGLMCHO_00243 or MIGLMCHO_01356 or MIGLMCHO_01704

Caprolactam degradation
1. epsilon-Caprolactone lactonohydrolase (rxn02663_c0), EC 3.1.1.-, 3.1.1.17
   H2O + 2-Oxepanone ⇌ H+ + 6-Hydroxyhexanoate  (cytosol)
   Genes: MIGLMCHO_00749

superpathway of histidine, purine, and pyrimidine biosynthesis
1. (S)-dihydroorotate:quinone oxidoreductase (rxn08335_c0), EC 1.3.3.1, 1.3.5.2
   S-Dihydroorotate + Ubiquinone-8 → Orotate + Ubiquinol-8  (cytosol)
   Genes: MIGLMCHO_02565

9-decynoate biosynthesis
1. acyl-[acyl-carrier-protein] synthetase  (n-C10:0) (rxn08021_c0), EC 6.2.1.20
   ATP + Decanoate + ACP → PPi + AMP + H+ + Decanoyl-ACP  (cytosol)
   Genes: MIGLMCHO_00120

sedoheptulose bisphosphate bypass
1. ATP:Sedoheptulose 7-phosphate 1-phosphotransferase (rxn01343_c0), EC 2.7.1.11
   ATP + Sedoheptulose7-phosphate → ADP + H+ + Sedoheptulose 1,7-bisphosphate  (cytosol)
   Genes: MIGLMCHO_02694

superpathway of purine nucleotides de novo biosynthesis II
1. glycinamide ribonucleotide transformylase (rxn04783_c0), EC 2.1.2.-
   ATP + Formate + GAR → ADP + Phosphate + H+ + N-Formyl-GAR  (cytosol)
   Genes: MIGLMCHO_01782

Phenylalanine metabolism
1. L-Phenylalanine:2-oxoglutarate aminotransferase (rxn00493_c0), EC 2.6.1.1, 2.6.1.5, 2.6.1.57
   2-Oxoglutarate + L-Phenylalanine ⇌ L-Glutamate + Phenylpyruvate  (cytosol)
   Genes: MIGLMCHO_01779 or MIGLMCHO_00367 or MIGLMCHO_01779 or MIGLMCHO_02648 or MIGLMCHO_02605

pyruvate fermentation to acetate and lactate I
1. pyruvate:NAD+ 2-oxidoreductase (CoA-acetylating) (rxn00154_c0), EC 1.2.1.-, 1.2.1.M10, 1.2.4.1
   NAD + CoA + Pyruvate → NADH + CO2 + Acetyl-CoA  (cytosol)
   Genes: MIGLMCHO_01580

S-methyl-5'-thioadenosine degradation III
1. S-methyl-5'-thioadenosine amidohydrolase (rxn16503_c0), EC 3.5.4.31
   H2O + H+ + 5-Methylthioadenosine → NH3 + 5'-Deoxy-5'-methylthioinosine  (cytosol)
   Genes: MIGLMCHO_03006 or MIGLMCHO_03006

methylerythritol phosphate pathway I
1. rxn43581_c0, EC 1.17.7.3
   H2O + 1-Hydroxy-2-methyl-2-butenyl 4-diphosphate + Oxidized-flavodoxins ⇌ 2 H+ + 2-C-methyl-D-erythritol2-4-cyclodiphosphate + Reduced-flavodoxins  (cytosol)
   Genes: MIGLMCHO_00841

UDP-N-acetyl-beta-L-fucosamine biosynthesis
1. UDP-2-acetamido-2,6-dideoxy-beta-L-talose 2-epimerase (rxn40418_c0), EC 5.1.3.28
   UDP-2-acetamido-2,6-dideoxy-beta-L-talose ⇌ UDP-2-acetamido-2,6-dideoxy-L-galactose(2-)  (cytosol)
   Genes: MIGLMCHO_00735 or MIGLMCHO_03090

lipoate biosynthesis and incorporation III (Bacillus)
1. octanoyl:GcvH transferase (rxn23336_c0), EC 2.3.1.181
   Octanoyl-ACP + Gcv-H ⇌ H+ + ACP + N(6)-octanoyl-L-lysine residue  (cytosol)
   Genes: MIGLMCHO_02416

glycogen degradation I
1. maltodextrin phosphorylase (rxn26127_c0), EC 2.4.1.1
   Phosphate + Maltotetraose → Glucose-1-phosphate + Amylotriose  (cytosol)
   Genes: MIGLMCHO_00813

Nitrogen metabolism
1. carbamate hydro-lyase (rxn05064_c0), EC 3.5.1.110, 4.2.1.104
   2 H+ + Carbamate → CO2 + NH3  (cytosol)

L-lysine degradation VII
1. RXN-8243 (rxn24718_c0)
   H2O2 + 2-Oxo-6-aminocaproate → H2O + CO2 + 5-Aminopentanoate  (cytosol)